allOutput (diCenzo-GC/S_meliloti_pSymA_swapping): Transport (part 3 of 3)
Organism: an organism or community that the file does not name
226 reactions and 434 genes.
The model file names no subsystems; reactions are grouped by the subsystem or pathway that their identifiers have in BiGG, VMH, KEGG or MetaCyc, so a group may be only a fragment of its pathway.

reaction | equation | compartment | EC | gene rule | PMID
Dipeptide transport via ABC system (ala-thr) | H2O [cytosol] + ATP [cytosol] + ala-L-Thr-L [extracellular space] → H+ [cytosol] + Phosphate [cytosol] + ADP [cytosol] + ala-L-Thr-L [cytosol] | several | 3.A.1.5.- | ((Annotation_Ak83.CDS.8526 or Annotation_Ak83.CDS.10539 or Annotation_Ak83.CDS.13683 or Annotation_Ak83.CDS.13391 or Annotation_Ak83.CDS.13267 or Annotation_Ak83.CDS.9196 or Annotation_Ak83.CDS.11250 or Annotation_Ak83.CDS.9539 or Annotation_Ak83.CDS.7849 or Annotation_Ak83.CDS.8556) or (Annotation_Ak83.CDS.8019 or Annotation_Ak83.CDS.13455 or Annotation_Ak83.CDS.12731 or Annotation_Ak83.CDS.8520 or Annotation_Ak83.CDS.8662 or Annotation_Ak83.CDS.7775 or Annotation_Ak83.CDS.9660) or (Annotation_Ak83.CDS.7772 or Annotation_Ak83.CDS.10324) or (Annotation_Ak83.CDS.8661 or Annotation_Ak83.CDS.7774 or Annotation_Ak83.CDS.9193 or Annotation_Ak83.CDS.8018 or Annotation_Ak83.CDS.13263 or Annotation_Ak83.CDS.8519) or (Annotation_Ak83.CDS.14295 or Annotation_Ak83.CDS.10322)) or ((Annotation_Ak83.CDS.9016 or Annotation_Ak83.CDS.7713 or Annotation_Ak83.CDS.10762) or (Annotation_Ak83.CDS.7624 or Annotation_Ak83.CDS.10761 or Annotation_Ak83.CDS.7716) or (Annotation_Ak83.CDS.7712 or Annotation_Ak83.CDS.9015 or Annotation_Ak83.CDS.10763)) | -
Dipeptide transport via ABC system (gly-asn) | H2O [cytosol] + ATP [cytosol] + gly-asn-L [extracellular space] → H+ [cytosol] + Phosphate [cytosol] + ADP [cytosol] + gly-asn-L [cytosol] | several | 3.A.1.5.- | ((Annotation_Ak83.CDS.8526 or Annotation_Ak83.CDS.10539 or Annotation_Ak83.CDS.13683 or Annotation_Ak83.CDS.13391 or Annotation_Ak83.CDS.13267 or Annotation_Ak83.CDS.9196 or Annotation_Ak83.CDS.11250 or Annotation_Ak83.CDS.9539 or Annotation_Ak83.CDS.7849 or Annotation_Ak83.CDS.8556) or (Annotation_Ak83.CDS.8019 or Annotation_Ak83.CDS.13455 or Annotation_Ak83.CDS.12731 or Annotation_Ak83.CDS.8520 or Annotation_Ak83.CDS.8662 or Annotation_Ak83.CDS.7775 or Annotation_Ak83.CDS.9660) or (Annotation_Ak83.CDS.7772 or Annotation_Ak83.CDS.10324) or (Annotation_Ak83.CDS.8661 or Annotation_Ak83.CDS.7774 or Annotation_Ak83.CDS.9193 or Annotation_Ak83.CDS.8018 or Annotation_Ak83.CDS.13263 or Annotation_Ak83.CDS.8519) or (Annotation_Ak83.CDS.14295 or Annotation_Ak83.CDS.10322)) or ((Annotation_Ak83.CDS.9016 or Annotation_Ak83.CDS.7713 or Annotation_Ak83.CDS.10762) or (Annotation_Ak83.CDS.7624 or Annotation_Ak83.CDS.10761 or Annotation_Ak83.CDS.7716) or (Annotation_Ak83.CDS.7712 or Annotation_Ak83.CDS.9015 or Annotation_Ak83.CDS.10763)) | -
Dipeptide transport via ABC system (gly-gln) | H2O [cytosol] + ATP [cytosol] + Gly-Gln [extracellular space] → H+ [cytosol] + Phosphate [cytosol] + ADP [cytosol] + Gly-Gln [cytosol] | several | 3.6.3.23, 3.A.1.5.- | ((Annotation_Ak83.CDS.8526 or Annotation_Ak83.CDS.10539 or Annotation_Ak83.CDS.13683 or Annotation_Ak83.CDS.13391 or Annotation_Ak83.CDS.13267 or Annotation_Ak83.CDS.9196 or Annotation_Ak83.CDS.11250 or Annotation_Ak83.CDS.9539 or Annotation_Ak83.CDS.7849 or Annotation_Ak83.CDS.8556) or (Annotation_Ak83.CDS.8019 or Annotation_Ak83.CDS.13455 or Annotation_Ak83.CDS.12731 or Annotation_Ak83.CDS.8520 or Annotation_Ak83.CDS.8662 or Annotation_Ak83.CDS.7775 or Annotation_Ak83.CDS.9660) or (Annotation_Ak83.CDS.7772 or Annotation_Ak83.CDS.10324) or (Annotation_Ak83.CDS.8661 or Annotation_Ak83.CDS.7774 or Annotation_Ak83.CDS.9193 or Annotation_Ak83.CDS.8018 or Annotation_Ak83.CDS.13263 or Annotation_Ak83.CDS.8519) or (Annotation_Ak83.CDS.14295 or Annotation_Ak83.CDS.10322)) or ((Annotation_Ak83.CDS.9016 or Annotation_Ak83.CDS.7713 or Annotation_Ak83.CDS.10762) or (Annotation_Ak83.CDS.7624 or Annotation_Ak83.CDS.10761 or Annotation_Ak83.CDS.7716) or (Annotation_Ak83.CDS.7712 or Annotation_Ak83.CDS.9015 or Annotation_Ak83.CDS.10763)) | -
Deoxyribose transport via ABC system | H2O [cytosol] + ATP [cytosol] + Thyminose [extracellular space] → H+ [cytosol] + Phosphate [cytosol] + ADP [cytosol] + Thyminose [cytosol] | several | 3.6.3.17 | (Annotation_Ak83.CDS.9345 or Annotation_Ak83.CDS.10266 or Annotation_Ak83.CDS.9311) and (Annotation_Ak83.CDS.8547 or Annotation_Ak83.CDS.9632 or Annotation_Ak83.CDS.10727 or Annotation_Ak83.CDS.10048 or Annotation_Ak83.CDS.10267 or Annotation_Ak83.CDS.9789 or Annotation_Ak83.CDS.7924 or Annotation_Ak83.CDS.9309 or Annotation_Ak83.CDS.10731 or Annotation_Ak83.CDS.9835) and (Annotation_Ak83.CDS.9186 or Annotation_Ak83.CDS.9788 or Annotation_Ak83.CDS.13421 or Annotation_Ak83.CDS.9308 or Annotation_Ak83.CDS.7963 or Annotation_Ak83.CDS.13398 or Annotation_Ak83.CDS.8548 or Annotation_Ak83.CDS.14002 or Annotation_Ak83.CDS.7923 or Annotation_Ak83.CDS.9343 or Annotation_Ak83.CDS.9524 or Annotation_Ak83.CDS.9998 or Annotation_Ak83.CDS.1957 or Annotation_Ak83.CDS.9836 or Annotation_Ak83.CDS.10049 or Annotation_Ak83.CDS.13385 or Annotation_Ak83.CDS.9688 or Annotation_Ak83.CDS.10139 or Annotation_Ak83.CDS.10269) | -
ethanesulfonate transport via ABC system | H2O [cytosol] + ATP [cytosol] + ethanesulfonate [extracellular space] → H+ [cytosol] + Phosphate [cytosol] + ADP [cytosol] + ethanesulfonate [cytosol] | several | - | Annotation_Ak83.CDS.9740 and Annotation_Ak83.CDS.9739 and Annotation_Ak83.CDS.9738 | -
iron (II) transport via ABC system | H2O [cytosol] + ATP [cytosol] + Fe2+ [extracellular space] → Fe2+ [cytosol] + H+ [cytosol] + Phosphate [cytosol] + ADP [cytosol] | several | - | unknown genes | -
fumarate transport inout via proton symport (2 H) | 2 H+ [extracellular space] + Fumarate [extracellular space] ⇌ 2 H+ [cytosol] + Fumarate [cytosol] | several | 2.A.56.-.- | Annotation_Ak83.CDS.9699 | -
hexanesulfonate transport via ABC system | H2O [cytosol] + ATP [cytosol] + hexanesulfonate [extracellular space] → H+ [cytosol] + Phosphate [cytosol] + ADP [cytosol] + hexanesulfonate [cytosol] | several | - | Annotation_Ak83.CDS.9740 and Annotation_Ak83.CDS.9739 and Annotation_Ak83.CDS.9738 | -
Isethionate transport via ABC system | H2O [cytosol] + ATP [cytosol] + Isethionate [extracellular space] → H+ [cytosol] + Phosphate [cytosol] + ADP [cytosol] + Isethionate [cytosol] | several | - | Annotation_Ak83.CDS.9740 and Annotation_Ak83.CDS.9739 and Annotation_Ak83.CDS.9738 | -
cysteate transport via ABC system | H2O [cytosol] + ATP [cytosol] + L-Cysteate [extracellular space] → H+ [cytosol] + Phosphate [cytosol] + ADP [cytosol] + L-Cysteate [cytosol] | several | - | Annotation_Ak83.CDS.9740 and Annotation_Ak83.CDS.9739 and Annotation_Ak83.CDS.9738 | -
L-methionine S-oxide transport via ABC system | H2O [cytosol] + ATP [cytosol] + L-Methionine S-oxide [extracellular space] → H+ [cytosol] + Phosphate [cytosol] + ADP [cytosol] + L-Methionine S-oxide [cytosol] | several | - | Annotation_Ak83.CDS.13750 and Annotation_Ak83.CDS.13751 and Annotation_Ak83.CDS.13752 | -
L-methionine R-oxide transport via ABC system | H2O [cytosol] + ATP [cytosol] + L-methionine R-oxide [extracellular space] → H+ [cytosol] + Phosphate [cytosol] + ADP [cytosol] + L-methionine R-oxide [cytosol] | several | - | Annotation_Ak83.CDS.13750 and Annotation_Ak83.CDS.13751 and Annotation_Ak83.CDS.13752 | -
magnesium transport in/out via permease (no H+) | Mg [cytosol] ⇌ Mg [extracellular space] | several | 1.A.35.-.- | ((Annotation_Ak83.CDS.11355 or Annotation_Ak83.CDS.14458) or Annotation_Ak83.CDS.12015) or (Annotation_Ak83.CDS.8195) | -
MOPS transport via ABC system | H2O [cytosol] + ATP [cytosol] + MOPS [extracellular space] → H+ [cytosol] + Phosphate [cytosol] + ADP [cytosol] + MOPS [cytosol] | several | - | Annotation_Ak83.CDS.9740 and Annotation_Ak83.CDS.9739 and Annotation_Ak83.CDS.9738 | -
methanesulfonate transport via ABC system | H2O [cytosol] + ATP [cytosol] + methanesulfonate [extracellular space] → H+ [cytosol] + Phosphate [cytosol] + ADP [cytosol] + methanesulfonate [cytosol] | several | - | Annotation_Ak83.CDS.9740 and Annotation_Ak83.CDS.9739 and Annotation_Ak83.CDS.9738 | -
nitrite transport in via proton symport | H+ [extracellular space] + Nitrite [extracellular space] ⇌ H+ [cytosol] + Nitrite [cytosol] | several | - | Annotation_Ak83.CDS.9225 | -
Nitrate reductase (Menaquinol-8) | 2 H+ [cytosol] + Nitrate [cytosol] + Menaquinol 8 [cytosol] ⇌ H2O [cytosol] + 2 H+ [extracellular space] + Nitrite [cytosol] + Menaquinone 8 [cytosol] | several | - | Annotation_Ak83.CDS.8469 or Annotation_Ak83.CDS.10087 or Annotation_Ak83.CDS.10085 | -
nitrate transport in via proton symport | H+ [extracellular space] + Nitrate [extracellular space] ⇌ H+ [cytosol] + Nitrate [cytosol] | several | - | Annotation_Ak83.CDS.9225 | -
Nitrate reductase (Ubiquinol-8) | 2 H+ [cytosol] + Nitrate [cytosol] + Ubiquinol-8 [cytosol] → Ubiquinone-8 [cytosol] + H2O [cytosol] + 2 H+ [extracellular space] + Nitrite [cytosol] | several | 1.7.99.4 | Annotation_Ak83.CDS.8469 or unknown genes and (Annotation_Ak83.CDS.8467) and Annotation_Ak83.CDS.988) or Annotation_Ak83.CDS.10085 | -
sulfoacetate transport via ABC system | H2O [cytosol] + ATP [cytosol] + Sulfoacetate [extracellular space] → H+ [cytosol] + Phosphate [cytosol] + ADP [cytosol] + Sulfoacetate [cytosol] | several | - | Annotation_Ak83.CDS.9740 and Annotation_Ak83.CDS.9739 and Annotation_Ak83.CDS.9738 | -
Urea transport via facilitate diffusion | Urea [extracellular space] ⇌ Urea [cytosol] | several | - | unknown genes | -
allantoin transport in via proton symport | H+ [extracellular space] + Allantoin [extracellular space] ⇌ H+ [cytosol] + Allantoin [cytosol] | several | - | Annotation_Ak83.CDS.11309 | -
L-arabinose ABC transport | H2O [cytosol] + ATP [cytosol] + L-Arabinose [extracellular space] → H+ [cytosol] + Phosphate [cytosol] + ADP [cytosol] + L-Arabinose [cytosol] | several | - | Annotation_Ak83.CDS.10011 and Annotation_Ak83.CDS.10010 and Annotation_Ak83.CDS.10009 | -
L-leucine ABC transport | H2O [cytosol] + ATP [cytosol] + L-Leucine [extracellular space] → H+ [cytosol] + Phosphate [cytosol] + ADP [cytosol] + L-Leucine [cytosol] | several | 3.6.3.22 | Annotation_Ak83.CDS.14294 and Annotation_Ak83.CDS.14295 and Annotation_Ak83.CDS.14296 and Annotation_Ak83.CDS.14297 | -
Maltotriose ABC transport | H2O [cytosol] + ATP [cytosol] + Amylotriose [extracellular space] → H+ [cytosol] + Phosphate [cytosol] + ADP [cytosol] + Amylotriose [cytosol] | several | 3.6.3.18 | Annotation_Ak83.CDS.9336 and Annotation_Ak83.CDS.9335 and Annotation_Ak83.CDS.9334 and Annotation_Ak83.CDS.9333 | -
succinate transport via proton symport (2 H) (periplasm) | 2 H+ [extracellular space] + Succinate [extracellular space] ⇌ 2 H+ [cytosol] + Succinate [cytosol] | several | - | Annotation_Ak83.CDS.9699 | -
L-malate transport via proton symport (2 H) (periplasm) | 2 H+ [extracellular space] + L-Malate [extracellular space] ⇌ 2 H+ [cytosol] + L-Malate [cytosol] | several | - | Annotation_Ak83.CDS.9699 | -
cytochrome-c oxidase (H+/e- = 2) | 6 H+ [cytosol] + 2 Cytochrome c2+ [cytosol] + 0.5 O2 [cytosol] ⇌ H2O [cytosol] + 4 H+ [extracellular space] + 2 Cytochrome c3+ [cytosol] | several | 1.9.3.1 | (Annotation_Ak83.CDS.10242 or Annotation_Ak83.CDS.4227) and Annotation_Ak83.CDS.13725 and (Annotation_Ak83.CDS.11429 or Annotation_Ak83.CDS.10242) and (Annotation_Ak83.CDS.11428 or Annotation_Ak83.CDS.9473 or Annotation_Ak83.CDS.10244) | -
cytochrome oxidase bo3 (ubiquinol-8: 2.5 protons) | 2.5 H+ [cytosol] + 0.5 O2 [cytosol] + Ubiquinol-8 [cytosol] → Ubiquinone-8 [cytosol] + H2O [cytosol] + 2.5 H+ [extracellular space] | several | - | Annotation_Ak83.CDS.9895 or Annotation_Ak83.CDS.9893 or unknown genes and Annotation_Ak83.CDS.12542 and Annotation_Ak83.CDS.12541 and unknown gene) or Annotation_Ak83.CDS.9896 or unknown genes and Annotation_Ak83.CDS.13933) or Annotation_Ak83.CDS.9894 | -
Glucose dehydrogenase (ubiquinone-8 as acceptor) | Ubiquinone-8 [cytosol] + H2O [extracellular space] + D-Glucose [extracellular space] → H+ [extracellular space] + GLCN [extracellular space] + Ubiquinol-8 [cytosol] | several | - | Annotation_Ak83.CDS.11508 | -
NADH dehydrogenase (ubiquinone-8 & 3.5 protons) | NADH [cytosol] + Ubiquinone-8 [cytosol] + 4.5 H+ [cytosol] ⇌ NAD [cytosol] + 3.5 H+ [extracellular space] + Ubiquinol-8 [cytosol] | several | 1.6.5.3 | (Annotation_Ak83.CDS.11890 or Annotation_Ak83.CDS.8612) and (Annotation_Ak83.CDS.11891 or Annotation_Ak83.CDS.8609 or Annotation_Ak83.CDS.8611) and (Annotation_Ak83.CDS.11889 or Annotation_Ak83.CDS.8613) and (Annotation_Ak83.CDS.8607 or Annotation_Ak83.CDS.11893) and (Annotation_Ak83.CDS.11883 or Annotation_Ak83.CDS.8602 or Annotation_Ak83.CDS.11885) and (Annotation_Ak83.CDS.8597 or Annotation_Ak83.CDS.11887) and (Annotation_Ak83.CDS.11879 or Annotation_Ak83.CDS.8605) and (Annotation_Ak83.CDS.11888 or Annotation_Ak83.CDS.8598) and (Annotation_Ak83.CDS.8608 or Annotation_Ak83.CDS.11892) and (Annotation_Ak83.CDS.8601 or Annotation_Ak83.CDS.11884) and (Annotation_Ak83.CDS.11886 or Annotation_Ak83.CDS.8600) and (Annotation_Ak83.CDS.11880 or Annotation_Ak83.CDS.8604) and (Annotation_Ak83.CDS.1134 or Annotation_Ak83.CDS.11878) and (Annotation_Ak83.CDS.11881 or Annotation_Ak83.CDS.8603) | -
NAD(P) transhydrogenase | NADH [cytosol] + NADP [cytosol] + 2 H+ [extracellular space] ⇌ NAD [cytosol] + NADPH [cytosol] + 2 H+ [cytosol] | several | 1.6.1.1 | (Annotation_Ak83.CDS.13722 and (Annotation_Ak83.CDS.13724 or Annotation_Ak83.CDS.13723)) or Annotation_Ak83.CDS.12452 | -
3-phenylpropionate transport via proton symport, reversible | H+ [extracellular space] + Phenylpropanoate [extracellular space] ⇌ H+ [cytosol] + Phenylpropanoate [cytosol] | several | - | Annotation_Ak83.CDS.12558 | -
Potassium ABC transporter | H2O [cytosol] + ATP [cytosol] + K+ [extracellular space] → K+ [cytosol] + H+ [cytosol] + Phosphate [cytosol] + ADP [cytosol] | several | 3.6.3.10, 3.6.3.12, 7.2.2.d | Annotation_Ak83.CDS.8112 and Annotation_Ak83.CDS.8114 and Annotation_Ak83.CDS.8113 | -
maltohexaose transport via ABC system | H2O [cytosol] + ATP [cytosol] + Maltohexaose [extracellular space] → H+ [cytosol] + Phosphate [cytosol] + ADP [cytosol] + Maltohexaose [cytosol] | several | - | ((Annotation_Ak83.CDS.10460 or Annotation_Ak83.CDS.9847 or Annotation_Ak83.CDS.9492 or Annotation_Ak83.CDS.9333 or Annotation_Ak83.CDS.10365 or Annotation_Ak83.CDS.13368 or Annotation_Ak83.CDS.10493 or Annotation_Ak83.CDS.9922) or (Annotation_Ak83.CDS.10495 or Annotation_Ak83.CDS.9921 or Annotation_Ak83.CDS.10157 or Annotation_Ak83.CDS.9336) or (Annotation_Ak83.CDS.9923 or Annotation_Ak83.CDS.9335 or Annotation_Ak83.CDS.9849) or (Annotation_Ak83.CDS.13367 or Annotation_Ak83.CDS.3209 or Annotation_Ak83.CDS.9924 or Annotation_Ak83.CDS.9334 or Annotation_Ak83.CDS.9850)) or ((Annotation_Ak83.CDS.8329)) | -
chlorideion transport out via diffusion | Cl- [extracellular space] ⇌ Cl- [cytosol] | several | - | unknown gene | -
cytochrome oxidase bd (menaquinol-8: 2 protons) | 2 H+ [cytosol] + 0.5 O2 [cytosol] + Menaquinol 8 [cytosol] → H2O [cytosol] + 2 H+ [extracellular space] + Menaquinone 8 [cytosol] | several | - | Annotation_Ak83.CDS.9893 or Annotation_Ak83.CDS.9896 or Annotation_Ak83.CDS.9894 or Annotation_Ak83.CDS.9895 or Annotation_Ak83.CDS.12541 or Annotation_Ak83.CDS.13933 or Annotation_Ak83.CDS.12542 | -
phosphate ABC transporter permease protein | PPi [cytosol] + H+ [cytosol] → H+ [extracellular space] + PPi [extracellular space] | several | - | Annotation_Ak83.CDS.11296 or Annotation_Ak83.CDS.14324 | -
Gly-Cys ABC transporters | H2O [cytosol] + ATP [cytosol] + Gly-Cys [extracellular space] → Phosphate [cytosol] + ADP [cytosol] + Gly-Cys [cytosol] | several | 3.A.1.5.- | ((Annotation_Ak83.CDS.8526 or Annotation_Ak83.CDS.10539 or Annotation_Ak83.CDS.13683 or Annotation_Ak83.CDS.13391 or Annotation_Ak83.CDS.13267 or Annotation_Ak83.CDS.9196 or Annotation_Ak83.CDS.11250 or Annotation_Ak83.CDS.9539 or Annotation_Ak83.CDS.7849 or Annotation_Ak83.CDS.8556) or (Annotation_Ak83.CDS.8019 or Annotation_Ak83.CDS.13455 or Annotation_Ak83.CDS.12731 or Annotation_Ak83.CDS.8520 or Annotation_Ak83.CDS.8662 or Annotation_Ak83.CDS.7775 or Annotation_Ak83.CDS.9660) or (Annotation_Ak83.CDS.7772 or Annotation_Ak83.CDS.10324) or (Annotation_Ak83.CDS.8661 or Annotation_Ak83.CDS.7774 or Annotation_Ak83.CDS.9193 or Annotation_Ak83.CDS.8018 or Annotation_Ak83.CDS.13263 or Annotation_Ak83.CDS.8519) or (Annotation_Ak83.CDS.14295 or Annotation_Ak83.CDS.10322)) or ((Annotation_Ak83.CDS.9016 or Annotation_Ak83.CDS.7713 or Annotation_Ak83.CDS.10762) or (Annotation_Ak83.CDS.7624 or Annotation_Ak83.CDS.10761 or Annotation_Ak83.CDS.7716) or (Annotation_Ak83.CDS.7712 or Annotation_Ak83.CDS.9015 or Annotation_Ak83.CDS.10763)) | -
Gly-Leu ABC transporters | H2O [cytosol] + ATP [cytosol] + Gly-Leu [extracellular space] → Phosphate [cytosol] + ADP [cytosol] + Gly-Leu [cytosol] | several | 3.A.1.5.- | ((Annotation_Ak83.CDS.8526 or Annotation_Ak83.CDS.10539 or Annotation_Ak83.CDS.13683 or Annotation_Ak83.CDS.13391 or Annotation_Ak83.CDS.13267 or Annotation_Ak83.CDS.9196 or Annotation_Ak83.CDS.11250 or Annotation_Ak83.CDS.9539 or Annotation_Ak83.CDS.7849 or Annotation_Ak83.CDS.8556) or (Annotation_Ak83.CDS.8019 or Annotation_Ak83.CDS.13455 or Annotation_Ak83.CDS.12731 or Annotation_Ak83.CDS.8520 or Annotation_Ak83.CDS.8662 or Annotation_Ak83.CDS.7775 or Annotation_Ak83.CDS.9660) or (Annotation_Ak83.CDS.7772 or Annotation_Ak83.CDS.10324) or (Annotation_Ak83.CDS.8661 or Annotation_Ak83.CDS.7774 or Annotation_Ak83.CDS.9193 or Annotation_Ak83.CDS.8018 or Annotation_Ak83.CDS.13263 or Annotation_Ak83.CDS.8519) or (Annotation_Ak83.CDS.14295 or Annotation_Ak83.CDS.10322)) or ((Annotation_Ak83.CDS.9016 or Annotation_Ak83.CDS.7713 or Annotation_Ak83.CDS.10762) or (Annotation_Ak83.CDS.7624 or Annotation_Ak83.CDS.10761 or Annotation_Ak83.CDS.7716) or (Annotation_Ak83.CDS.7712 or Annotation_Ak83.CDS.9015 or Annotation_Ak83.CDS.10763)) | -
Gly-Phe ABC transporters | H2O [cytosol] + ATP [cytosol] + Gly-Phe [extracellular space] → Phosphate [cytosol] + ADP [cytosol] + Gly-Phe [cytosol] | several | 3.A.1.5.- | ((Annotation_Ak83.CDS.8526 or Annotation_Ak83.CDS.10539 or Annotation_Ak83.CDS.13683 or Annotation_Ak83.CDS.13391 or Annotation_Ak83.CDS.13267 or Annotation_Ak83.CDS.9196 or Annotation_Ak83.CDS.11250 or Annotation_Ak83.CDS.9539 or Annotation_Ak83.CDS.7849 or Annotation_Ak83.CDS.8556) or (Annotation_Ak83.CDS.8019 or Annotation_Ak83.CDS.13455 or Annotation_Ak83.CDS.12731 or Annotation_Ak83.CDS.8520 or Annotation_Ak83.CDS.8662 or Annotation_Ak83.CDS.7775 or Annotation_Ak83.CDS.9660) or (Annotation_Ak83.CDS.7772 or Annotation_Ak83.CDS.10324) or (Annotation_Ak83.CDS.8661 or Annotation_Ak83.CDS.7774 or Annotation_Ak83.CDS.9193 or Annotation_Ak83.CDS.8018 or Annotation_Ak83.CDS.13263 or Annotation_Ak83.CDS.8519) or (Annotation_Ak83.CDS.14295 or Annotation_Ak83.CDS.10322)) or ((Annotation_Ak83.CDS.9016 or Annotation_Ak83.CDS.7713 or Annotation_Ak83.CDS.10762) or (Annotation_Ak83.CDS.7624 or Annotation_Ak83.CDS.10761 or Annotation_Ak83.CDS.7716) or (Annotation_Ak83.CDS.7712 or Annotation_Ak83.CDS.9015 or Annotation_Ak83.CDS.10763)) | -
Gly-Try ABC transporters | H2O [cytosol] + ATP [cytosol] + Gly-Tyr [extracellular space] → Phosphate [cytosol] + ADP [cytosol] + Gly-Tyr [cytosol] | several | 3.A.1.5.- | ((Annotation_Ak83.CDS.8526 or Annotation_Ak83.CDS.10539 or Annotation_Ak83.CDS.13683 or Annotation_Ak83.CDS.13391 or Annotation_Ak83.CDS.13267 or Annotation_Ak83.CDS.9196 or Annotation_Ak83.CDS.11250 or Annotation_Ak83.CDS.9539 or Annotation_Ak83.CDS.7849 or Annotation_Ak83.CDS.8556) or (Annotation_Ak83.CDS.8019 or Annotation_Ak83.CDS.13455 or Annotation_Ak83.CDS.12731 or Annotation_Ak83.CDS.8520 or Annotation_Ak83.CDS.8662 or Annotation_Ak83.CDS.7775 or Annotation_Ak83.CDS.9660) or (Annotation_Ak83.CDS.7772 or Annotation_Ak83.CDS.10324) or (Annotation_Ak83.CDS.8661 or Annotation_Ak83.CDS.7774 or Annotation_Ak83.CDS.9193 or Annotation_Ak83.CDS.8018 or Annotation_Ak83.CDS.13263 or Annotation_Ak83.CDS.8519) or (Annotation_Ak83.CDS.14295 or Annotation_Ak83.CDS.10322)) or ((Annotation_Ak83.CDS.9016 or Annotation_Ak83.CDS.7713 or Annotation_Ak83.CDS.10762) or (Annotation_Ak83.CDS.7624 or Annotation_Ak83.CDS.10761 or Annotation_Ak83.CDS.7716) or (Annotation_Ak83.CDS.7712 or Annotation_Ak83.CDS.9015 or Annotation_Ak83.CDS.10763)) | -
L-Arginine-ABC transport | H2O [cytosol] + ATP [cytosol] + L-Arginine [extracellular space] → H+ [cytosol] + Phosphate [cytosol] + ADP [cytosol] + L-Arginine [cytosol] | several | 3.6.3.21, 3.A.1.3.- | Annotation_Ak83.CDS.12258 | -
arginine/ornithine antiporter | Ornithine [cytosol] + L-Arginine [extracellular space] ⇌ L-Arginine [cytosol] + Ornithine [extracellular space] | several | - | Annotation_Ak83.CDS.8673 or Annotation_Ak83.CDS.8674 | -
L-ornithine ABC transport | H2O [cytosol] + ATP [cytosol] + Ornithine [extracellular space] → H+ [cytosol] + Phosphate [cytosol] + ADP [cytosol] + Ornithine [cytosol] | several | 3.6.3.21 | Annotation_Ak83.CDS.12099 and Annotation_Ak83.CDS.12098 and Annotation_Ak83.CDS.12097 and Annotation_Ak83.CDS.12096 | -
cadmium transport out via ABC system | H2O [cytosol] + ATP [cytosol] + Cd2+ [cytosol] → H+ [cytosol] + Phosphate [cytosol] + ADP [cytosol] + Cd2+ [extracellular space] | several | 3.6.3.3, 3.6.3.46, 3.A.3.-.- | Annotation_Ak83.CDS.10174 or Annotation_Ak83.CDS.14266 or Annotation_Ak83.CDS.11224 or Annotation_Ak83.CDS.8814 | -
Mercury (Hg+2) ABC transporter | H2O [cytosol] + ATP [cytosol] + Hg2+ [cytosol] → H+ [cytosol] + Phosphate [cytosol] + ADP [cytosol] + Hg2+ [extracellular space] | several | - | Annotation_Ak83.CDS.10174 or Annotation_Ak83.CDS.14266 or Annotation_Ak83.CDS.11224 or Annotation_Ak83.CDS.8814 | -
Lead (Pb+2) ABC transporter | H2O [cytosol] + ATP [cytosol] + Pb [cytosol] → H+ [cytosol] + Phosphate [cytosol] + ADP [cytosol] + Pb [extracellular space] | several | - | Annotation_Ak83.CDS.10174 or Annotation_Ak83.CDS.14266 or Annotation_Ak83.CDS.11224 or Annotation_Ak83.CDS.8814 | -
L-lysine ABC transport | H2O [cytosol] + ATP [cytosol] + L-Lysine [extracellular space] → H+ [cytosol] + Phosphate [cytosol] + ADP [cytosol] + L-Lysine [cytosol] | several | 3.6.3.21 | Annotation_Ak83.CDS.8022 and Annotation_Ak83.CDS.8021 and Annotation_Ak83.CDS.8020 and Annotation_Ak83.CDS.8019 and Annotation_Ak83.CDS.8018 | -
LYSt3r | H+ [extracellular space] + L-Lysine [cytosol] ⇌ H+ [cytosol] + L-Lysine [extracellular space] | several | - | Annotation_Ak83.CDS.12894 | -
manganese (Mn+2) transport out via proton antiport (periplasm) | Mn2+ [cytosol] + H+ [extracellular space] ⇌ H+ [cytosol] + Mn2+ [extracellular space] | several | - | Annotation_Ak83.CDS.13240 | -
Manganese-ABC transport | H2O [cytosol] + ATP [cytosol] + Mn2+ [extracellular space] → Mn2+ [cytosol] + H+ [cytosol] + Phosphate [cytosol] + ADP [cytosol] | several | 3.6.3.35, 3.A.1.15.-, 7.2.2.c | Annotation_Ak83.CDS.13888 and Annotation_Ak83.CDS.13889 and Annotation_Ak83.CDS.13887 and Annotation_Ak83.CDS.13890 | -
manganese transport in via proton symport | H+ [extracellular space] + Mn2+ [extracellular space] → Mn2+ [cytosol] + H+ [cytosol] | several | 2.A.55.-.- | Annotation_Ak83.CDS.10754 | -
Cobalt ABC transport | H2O [cytosol] + ATP [cytosol] + Co2+ [extracellular space] → Co2+ [cytosol] + H+ [cytosol] + Phosphate [cytosol] + ADP [cytosol] | several | - | Annotation_Ak83.CDS.9592 and Annotation_Ak83.CDS.9591 and Annotation_Ak83.CDS.9590 | -
cobalt transport in/out via permease (no H+) | Co2+ [cytosol] ⇌ Co2+ [extracellular space] | several | - | (Annotation_Ak83.CDS.11355 or Annotation_Ak83.CDS.14458) or (Annotation_Ak83.CDS.8195) | -
Zinc-ABC transport | H2O [cytosol] + ATP [cytosol] + Zn2+ [extracellular space] → Zn2+ [cytosol] + H+ [cytosol] + Phosphate [cytosol] + ADP [cytosol] | several | 3.A.1.15.-, 7.2.2.s | Annotation_Ak83.CDS.12696 and Annotation_Ak83.CDS.12697 and Annotation_Ak83.CDS.12695 | -
ZN2t4 | Zn2+ [cytosol] + H+ [extracellular space] + K+ [extracellular space] ⇌ K+ [cytosol] + H+ [cytosol] + Zn2+ [extracellular space] | several | - | Annotation_Ak83.CDS.12781 | -
D-Ribose ABC transport | H2O [cytosol] + ATP [cytosol] + D-Ribose [extracellular space] → H+ [cytosol] + Phosphate [cytosol] + ADP [cytosol] + D-Ribose [cytosol] | several | 3.6.3.17 | (Annotation_Ak83.CDS.9345 or Annotation_Ak83.CDS.10266 or Annotation_Ak83.CDS.9311) and (Annotation_Ak83.CDS.8547 or Annotation_Ak83.CDS.9632 or Annotation_Ak83.CDS.10727 or Annotation_Ak83.CDS.10048 or Annotation_Ak83.CDS.10267 or Annotation_Ak83.CDS.9789 or Annotation_Ak83.CDS.7924 or Annotation_Ak83.CDS.9309 or Annotation_Ak83.CDS.10731 or Annotation_Ak83.CDS.9835) and (Annotation_Ak83.CDS.9186 or Annotation_Ak83.CDS.9788 or Annotation_Ak83.CDS.13421 or Annotation_Ak83.CDS.9308 or Annotation_Ak83.CDS.7963 or Annotation_Ak83.CDS.13398 or Annotation_Ak83.CDS.8548 or Annotation_Ak83.CDS.14002 or Annotation_Ak83.CDS.7923 or Annotation_Ak83.CDS.9343 or Annotation_Ak83.CDS.9524 or Annotation_Ak83.CDS.9998 or Annotation_Ak83.CDS.1957 or Annotation_Ak83.CDS.9836 or Annotation_Ak83.CDS.10049 or Annotation_Ak83.CDS.13385 or Annotation_Ak83.CDS.9688 or Annotation_Ak83.CDS.10139 or Annotation_Ak83.CDS.10269) | -
D-ribose transport out via ABC system | H2O [cytosol] + ATP [cytosol] + D-Ribose [cytosol] → H+ [cytosol] + Phosphate [cytosol] + ADP [cytosol] + D-Ribose [extracellular space] | several | 3.A.1.2.- | (Annotation_Ak83.CDS.9345 or Annotation_Ak83.CDS.10266 or Annotation_Ak83.CDS.9311) and (Annotation_Ak83.CDS.8547 or Annotation_Ak83.CDS.9632 or Annotation_Ak83.CDS.10727 or Annotation_Ak83.CDS.10048 or Annotation_Ak83.CDS.10267 or Annotation_Ak83.CDS.9789 or Annotation_Ak83.CDS.7924 or Annotation_Ak83.CDS.9309 or Annotation_Ak83.CDS.10731 or Annotation_Ak83.CDS.9835) and (Annotation_Ak83.CDS.9186 or Annotation_Ak83.CDS.9788 or Annotation_Ak83.CDS.13421 or Annotation_Ak83.CDS.9308 or Annotation_Ak83.CDS.7963 or Annotation_Ak83.CDS.13398 or Annotation_Ak83.CDS.8548 or Annotation_Ak83.CDS.14002 or Annotation_Ak83.CDS.7923 or Annotation_Ak83.CDS.9343 or Annotation_Ak83.CDS.9524 or Annotation_Ak83.CDS.9998 or Annotation_Ak83.CDS.1957 or Annotation_Ak83.CDS.9836 or Annotation_Ak83.CDS.10049 or Annotation_Ak83.CDS.13385 or Annotation_Ak83.CDS.9688 or Annotation_Ak83.CDS.10139 or Annotation_Ak83.CDS.10269) | -
Copper export via ATPase | H2O [cytosol] + ATP [cytosol] + Cu2+ [cytosol] → H+ [cytosol] + Phosphate [cytosol] + ADP [cytosol] + Cu2+ [extracellular space] | several | 3.6.3.-, 3.6.3.4, 3.A.3.-.- | Annotation_Ak83.CDS.10174 or Annotation_Ak83.CDS.14266 or Annotation_Ak83.CDS.861 or Annotation_Ak83.CDS.8962 or Annotation_Ak83.CDS.11224 or Annotation_Ak83.CDS.8455 or Annotation_Ak83.CDS.8814 | -
Copper transport via ABC system | H2O [cytosol] + ATP [cytosol] + Cu2+ [extracellular space] → H+ [cytosol] + Phosphate [cytosol] + ADP [cytosol] + Cu2+ [cytosol] | several | - | Annotation_Ak83.CDS.10174 or Annotation_Ak83.CDS.14266 or Annotation_Ak83.CDS.861 or Annotation_Ak83.CDS.8962 or Annotation_Ak83.CDS.11224 or Annotation_Ak83.CDS.8455 or Annotation_Ak83.CDS.8814 | -